Biosynthesis of unsaturated fatty acids in an organism or community that the file does not name
Subsystem of Bacteroides_SEED_model (zimmmermann-kogadeeva-group/GEMsembler), a genome-scale metabolic model of an organism or community that the file does not name. It holds 10 reactions and 1 gene.
The model file names no subsystems; reactions are grouped by the subsystem or pathway that their identifiers have in BiGG, VMH, KEGG or MetaCyc, so a group may be only a fragment of its pathway.

1. rxn11713 (rxn11713_c0), EC 3.1.2.2
   H2O + alpha-Linolenoyl-CoA ⇌ CoA + 2 H+ + Linolenate  (cytosol_0)
   Genes: WP_005830048.1

2. rxn11714 (rxn11714_c0), EC 3.1.2.2
   H2O + (5Z,8Z,11Z,14Z,17Z)-Icosapentaenoyl-CoA ⇌ CoA + 2 H+ + Eicosapentaenoic acid  (cytosol_0)
   Genes: WP_005830048.1

3. Linoleoyl-CoA hydrolase (rxn11712_c0), EC 3.1.2.-, 3.1.2.2
   H2O + Linoleoyl-CoA ⇌ CoA + 2 H+ + Linoleate  (cytosol_0)
   Genes: WP_005830048.1

4. Oleoyl-CoA hydrolase (rxn11711_c0), EC 3.1.2.-, 3.1.2.2
   H2O + Oleoyl-CoA ⇌ CoA + 2 H+ + Oleate  (cytosol_0)
   Genes: WP_005830048.1

5. rxn11718 (rxn11718_c0), EC 3.1.2.2
   H2O + Arachidonyl-CoA ⇌ CoA + 2 H+ + Arachidonate  (cytosol_0)
   Genes: WP_005830048.1

6. Icosanoyl-CoA hydrolase (rxn11710_c0), EC 3.1.2.2
   H2O + Icosanoyl-CoA ⇌ CoA + 2 H+ + Arachidic acid  (cytosol_0)
   Genes: WP_005830048.1

7. rxn11715 (rxn11715_c0), EC 3.1.2.2
   H2O + (4Z,7Z,10Z,13Z,16Z,19Z)-Docosahexaenoyl-CoA ⇌ CoA + 2 H+ + Docosahexaenoic acid  (cytosol_0)
   Genes: WP_005830048.1

8. Stearoyl CoA hydrolase (rxn08444_c0), EC 3.1.2.2
   H2O + strcoa ⇌ CoA + H+ + ocdca  (cytosol_0)
   Genes: WP_005830048.1

9. rxn11717 (rxn11717_c0), EC 3.1.2.2
   H2O + 8,11,14-Icosatrienoyl-CoA ⇌ CoA + 2 H+ + 8,11,14-Icosatrienoate  (cytosol_0)
   Genes: WP_005830048.1

10. rxn11716 (rxn11716_c0), EC 3.1.2.2
   H2O + gamma-Linolenoyl-CoA ⇌ CoA + 2 H+ + Gamolenic acid  (cytosol_0)
   Genes: WP_005830048.1